Glycine, serine and threonine metabolism in Homo sapiens
Subsystem of blankName (saracardoso/Metabolic_Models), a genome-scale metabolic model of Homo sapiens. It holds 63 reactions and 50 genes.

- ATP + glycerate -> 3-phospho-D-glycerate + ADP + H+ in the cytosol. MAR00457 (EC 2.7.1.31), encoded by GLYCTK. PMID 16753811, 216417, 2537226, 6252205. Rhea 23517, 23516; KEGG R01514; MetaNetX MNXR100328.
- 3-phospho-D-glycerate + NAD+ -> 3-phosphonooxypyruvate + H+ + NADH in the cytosol. MAR03839 (EC 1.1.1.95), encoded by PHGDH or UBAC2. PMID 14645240. KEGG R01513; MetaNetX MNXR102527. Closed in the default model.
- 3-phosphonooxypyruvate + glutamate -> 3-phosphoserine + AKG in the cytosol. MAR03841 (EC 2.6.1.52), encoded by PSAT1. PMID 12633500, 6089514. KEGG R04173; MetaNetX MNXR103225. Closed in the default model.
- 3-phosphoserine + H2O -> Pi + serine in the cytosol. MAR03843 (EC 3.1.3.3), encoded by VPS29 or PSPH. PMID 4307821. KEGG R00582; MetaNetX MNXR103260. Closed in the default model.
- serine + THF <-> 5,10-methylene-THF + glycine + H2O in the cytosol. MAR03845 (EC 2.1.2.1), encoded by SHMT1. PMID 10762066, 6821365, 8505317. Rhea 15484, 15481; KEGG R00945; MetaNetX MNXR100142.
- glycine + SAM -> H+ + SAH + sarcosine in the cytosol. MAR03901 (EC 2.1.1.20), encoded by GNMT. PMID 9597750. Rhea 19938, 19937; KEGG R00367; MetaNetX MNXR100391. Closed in the default model.
- formaldehyde + H+ + NADPH + sarcosine <-> dimethylglycine + H2O + NADP+ in the cytosol. MAR04700 (EC 1.5.8.4), encoded by PDPR or DMGDH. KEGG R01565; MetaNetX MNXR107055.
- arginine + glycine <-> guanidinoacetate + ornithine in the cytosol. MAR04582 (EC 2.1.4.1), encoded by GATM. PMID 15465786, 9148748. KEGG R00565; MetaNetX MNXR106585.
- glycine + hexanoyl-CoA -> CoA + H+ + Hexanoyl-Glycine in the cytosol. Formation of Hexanoyl-Glycine (EC 2.3.1.13), encoded by GLYAT. PMID 500826, 8283379, 22133302, 8725270. Closed in the default model.
- glycine + Suberyl Coenzyme A -> CoA + H+ + Suberyl-Glycine in the cytosol. Formation of Suberyl-Glycine (EC 2.3.1.13), encoded by GLYAT. PMID 2775902, 947635. Closed in the default model.
- serine -> H+ + NH3 + pyruvate in the cytosol. MAR03883 (EC 4.3.1.17, 4.3.1.19), encoded by SDS or SDSL or SRR. PMID 4433562. KEGG R00220; MetaNetX MNXR104339. Closed in the default model.
- pyruvate + serine -> alanine + hydroxypyruvate in the cytosol. MAR04198 (EC 2.6.1.51), encoded by AGXT. PMID 10347152, 6469715. KEGG R00585; MetaNetX MNXR104504.
- serine -> dehydroalanine + H2O in the cytosol. MAR04200 (EC 4.3.1.17, 4.3.1.19), encoded by SDS or SDSL or SRR. PMID 4433562. KEGG R00590; MetaNetX MNXR104344. Closed in the default model.
- dehydroalanine + H2O -> H+ + NH3 + pyruvate in the cytosol. MAR03974 (EC 4.3.1.17, 4.3.1.19), encoded by SDS or SDSL or SRR. PMID 15618015, 4156834. KEGG R08698; MetaNetX MNXR94778. Closed in the default model.
- ATP + glycerate -> 3-phospho-D-glycerate + ADP + H+ in the mitochondria. MAR00460 (EC 2.7.1.31), encoded by GLYCTK. PMID 16753811, 216417, 2537226, 6252205. Rhea 23517, 23516; KEGG R01514; MetaNetX MNXR100328.
- CoA + H+ + isobutyrylglycine -> glycine + isobutyryl-CoA in the mitochondria. MAR03750 (EC 2.3.1.13), encoded by GLYAT or GLYATL2 or GLYATL1. PMID 3707752. MetaNetX MNXR103672. Closed in the default model.
- CoA + H+ + isovalerylglycine <-> glycine + isovaleryl-CoA in the mitochondria. MAR03771 (EC 2.3.1.13), encoded by GLYAT or GLYATL2 or GLYATL1. PMID 3707752. MetaNetX MNXR103670.
- 2-methylbutyryl-CoA + glycine -> 2-methylbutyrylglycine + CoA + H+ in the mitochondria. MAR03782 (EC 2.3.1.13), encoded by GLYAT or GLYATL2 or GLYATL1. PMID 3707752. MetaNetX MNXR103671. Closed in the default model.
- CoA + L-2-amino-3-oxobutanoic acid <-> acetyl-CoA + glycine in the mitochondria. MAR03847 (EC 2.3.1.29), encoded by GCAT. Rhea 20739, 20736; KEGG R00371; MetaNetX MNXR100313.
- acetyl-CoA + glycine -> CoA + H+ + Acetyl-Glycine in the mitochondria. Acetylation of Glycine, no gene assigned. PMID 24816252.
- acetyl-CoA + threonine -> CoA + H+ + Acetyl-Threonine in the mitochondria. Acetylation of Threonine, no gene assigned. PMID 24816252. Closed in the default model.
- acetyl-CoA + homoserine -> CoA + H+ + Acetylhomoserine in the mitochondria. Acetylation of Homoserine, no gene assigned. PMID 24816252. Closed in the default model.
- glycine + H+ + succinyl-CoA -> 5-aminolevulinate + CO2 + CoA in the mitochondria. MAR04742 (EC 2.3.1.37), encoded by ALAS1 or ALAS2 or CPNE7. PMID 7592562. Rhea 12922, 12921; KEGG R00830; MetaNetX MNXR95695.
- 5,10-methylene-THF + glycine + H2O <-> serine + THF in the mitochondria. MAR04792 (EC 2.1.2.1), encoded by SHMT2. PMID 10762066, 6821365, 8505317. Rhea 15484, 15481; KEGG R00945; MetaNetX MNXR100142.
- S-aminomethyldihydrolipoamide + THF -> 5,10-methylene-THF + dihydrolipoamide + H+ + NH3 in the mitochondria. MAR08434 (EC 1.8.1.4, 2.1.2.10), encoded by DLD and GCSH and AMT and GLDC. MetaNetX MNXR100067.
- H+ + lipoamide + NADH <-> dihydrolipoamide + NAD+ in the mitochondria. MAR06409 (EC 1.8.1.4, 2.1.2.10), encoded by DLD and GCSH and AMT and GLDC. PMID 2643922. KEGG R01698; MetaNetX MNXR100066.
- S-aminomethyldihydrolipoylprotein + THF -> 5,10-methylene-THF + dihydrolipoylprotein + H+ + NH3 in the mitochondria. MAR08436 (EC 1.8.1.4, 2.1.2.10), encoded by DLD and GCSH and AMT and GLDC. KEGG R04125; MetaNetX MNXR100068, MNXR100070.
- H+ + lipoylprotein + NADH <-> dihydrolipoylprotein + NAD+ in the mitochondria. MAR08437 (EC 1.8.1.4, 2.1.2.10), encoded by DLD and GCSH and AMT and GLDC. KEGG R03815; MetaNetX MNXR100069, MNXR100071.
- glycine + H+ + lipoamide -> CO2 + S-aminomethyldihydrolipoamide in the mitochondria. MAR08433 (EC 1.8.1.4, 2.1.2.10), encoded by DLD and GCSH and AMT and GLDC. MetaNetX MNXR100066.
- glycine + H+ + lipoylprotein -> CO2 + S-aminomethyldihydrolipoylprotein in the mitochondria. MAR08435 (EC 1.4.4.2), encoded by DLD and GCSH and AMT and GLDC. KEGG R03425; MetaNetX MNXR100067, MNXR100069.
- glycine + propanoyl-CoA -> CoA + H+ + Propionyl-Glycine in the mitochondria. Formation of Propionyl-Glycine (EC 2.3.1.13), encoded by GLYAT. Closed in the default model.
- glycine + tiglyl-CoA -> CoA + H+ + Tiglyl Glycine in the mitochondria. Formation of Tiglylglycine (EC 2.3.1.13), encoded by GLYAT. Closed in the default model.
- 3-methylcrotonyl-CoA + FADH2 <-> FAD + isovaleryl-CoA in the mitochondria. MAR03770 (EC 1.3.8.5), encoded by ACADSB. KEGG R04095.
- FADH2 + methacrylyl-CoA <-> FAD + isobutyryl-CoA in the mitochondria. MAR03752 (EC 1.3.8.5), encoded by ACADSB.
- 3-methylcrotonoylglycine + CoA + H+ -> 3-methylcrotonyl-CoA + glycine in the mitochondria. MAR03772 (EC 2.3.1.13), encoded by GLYAT or GLYATL2 or GLYATL1. PMID 657530, 11406611. MetaNetX MNXR103609. Closed in the default model.
- 2-methylbutyryl-CoA + FAD <-> FADH2 + tiglyl-CoA in the mitochondria. MAR03784 (EC 1.3.8.5), encoded by ACADSB.
- H2O + O2 + sarcosine -> formaldehyde + glycine + H2O2 in the peroxisome. MAR03849 (EC 1.5.3.1, 1.5.99.1), encoded by SARDH or PIPOX. Rhea 13314, 13313; KEGG R00610. Closed in the default model.
- glycine + H2O + O2 -> glyoxalate + H+ + H2O2 + NH3 in the peroxisome. MAR04789 (EC 1.4.3.3), encoded by DAO. KEGG R00366; MetaNetX MNXR100352. Closed in the default model.
- alanine + glyoxalate -> glycine + pyruvate in the peroxisome. MAR04791 (EC 2.6.1.44), encoded by AGXT. KEGG R00369; MetaNetX MNXR95618. Closed in the default model.
- pyruvate + serine -> alanine + hydroxypyruvate in the peroxisome. MAR04467 (EC 2.6.1.51), encoded by AGXT. KEGG R00585; MetaNetX MNXR104504. Closed in the default model.
- aminoacetone + H2O + O2 -> H+ + H2O2 + methylglyoxal + NH3 in the cytosol. MAR03852 (EC 1.4.3.21), encoded by AOC3. KEGG R02529; MetaNetX MNXR95149. Closed in the default model.
- H+ + methylglyoxal + NADH -> D-lactaldehyde + NAD+ in the cytosol. MAR03856 (EC 1.1.1.79, 1.1.1.81), encoded by GRHPR. KEGG R02527; MetaNetX MNXR101008.
- H+ + L-2-amino-3-oxobutanoic acid -> aminoacetone + CO2 in the mitochondria. MAR03860, no gene assigned. KEGG R03758; MetaNetX MNXR95851.
- 2-amino-3-oxoadipate + CoA -> glycine + succinyl-CoA in the mitochondria. MAR03939 (EC 2.3.1.37), encoded by ALAS1 or ALAS2 or CPNE7. PMID 7592562. KEGG R00831. Closed in the default model.
- H2O + N-acetyl-L-alanine -> acetate + alanine in the cytosol. MAR04199 (EC 3.5.1.14), encoded by ABHD14A-ACY1 or ACY1. PMID 9518469. MetaNetX MNXR103710. Closed in the default model.
- ATP + creatine -> ADP + creatine-phosphate + H+ in the cytosol. MAR04584 (EC 2.7.3.2), encoded by CKM or CKMT2 or CKB or CKMT1A or CKMT1B. Closed in the default model.
- choline + NAD+ -> betaine_aldehyde + H+ + NADH in the cytosol. MAR04696 (EC 1.1.99.1), encoded by CHDH. KEGG R08557; MetaNetX MNXR96697.
- betaine_aldehyde + H2O + NAD+ -> betaine + 2 H+ + NADH in the cytosol. MAR04697 (EC 1.2.1.8), encoded by ALDH7A1. PMID 10505788, 7646513. KEGG R02565; MetaNetX MNXR96237. Closed in the default model.
- betaine + homocysteine -> dimethylglycine + methionine in the cytosol. MAR04699 (EC 2.1.1.5), encoded by BHMT2 or BHMT. KEGG R02821; MetaNetX MNXR96250. Closed in the default model.
- betaine_aldehyde + H2O + NADP+ -> betaine + 2 H+ + NADPH in the cytosol. MAR04698 (EC 1.2.1.8), encoded by ALDH7A1. PMID 10505788, 7646513. KEGG R02566; MetaNetX MNXR96238.
- alanine + glyoxalate -> glycine + pyruvate in the mitochondria. MAR04788 (EC 2.6.1.44), encoded by AGXT2 or AGXT. KEGG R00369; MetaNetX MNXR95618.
- dimethylglycine + FAD + H2O -> FADH2 + formaldehyde + sarcosine in the mitochondria. MAR08439 (EC 1.5.8.4), encoded by DMGDH. MetaNetX MNXR97521.
- choline + FAD -> betaine_aldehyde + FADH2 in the mitochondria. MAR08441 (EC 1.1.99.1), encoded by CHDH. MetaNetX MNXR96702.
- betaine_aldehyde + H2O + NAD+ -> betaine + 2 H+ + NADH in the mitochondria. MAR08440 (EC 1.2.1.8), encoded by ALDH7A1. KEGG R02565; MetaNetX MNXR96237.
- ATP + homoserine -> ADP + H+ + O-phospho-L-homoserine in the cytosol. MAR09718 (EC 2.7.1.39), no gene assigned. KEGG R01771; MetaNetX MNXR100737.
- H2O + O-phospho-L-homoserine -> Pi + threonine in the cytosol. MAR09486 (EC 4.2.3.1), encoded by THNSL1. KEGG R01466; MetaNetX MNXR104846.
- threonine -> acetaldehyde + glycine in the cytosol. MAR04284, no gene assigned. KEGG R00751; MetaNetX MNXR104833. Closed in the default model.
- threonine -> 2-oxobutyrate + H+ + NH3 in the cytosol. MAR04348 (EC 4.3.1.19), encoded by SDS or SDSL. KEGG R00996; MetaNetX MNXR104714. Closed in the default model.
- 2-oxobutyrate + CoA + NAD+ -> CO2 + NADH + propanoyl-CoA in the cytosol. MAR08442 (EC 1.2.7.2), no gene assigned. MetaNetX MNXR102133. Closed in the default model.
- 6 ATP + 6 glutamate + THF -> 6 ADP + 6 H+ + 6 Pi + THF-hexaglutamate in the cytosol. MAR05392 (EC 6.3.2.17), encoded by FPGS. PMID 16859665, 2645826, 2695555, 7027025, 7142207. KEGG R00942; MetaNetX MNXR105464.
- 6 H2O + THF-hexaglutamate -> 6 glutamate + THF in the cytosol. MAR05393 (EC 3.4.19.9), encoded by GGH. PMID 12909365, 16859665. KEGG R04242; MetaNetX MNXR105465.
- glyoxalate + H+ + NADPH <-> glycolate + NADP+ in the cytosol. MAR07702 (EC 1.1.1.79, 1.1.1.81), encoded by GRHPR. KEGG R00465; MetaNetX MNXR100332.
- glycolate + O2 -> glyoxalate + H2O2 in the cytosol. MAR07703 (EC 1.1.3.15), encoded by HAO1 or HAO2. KEGG R00475; MetaNetX MNXR100338. Closed in the default model.

Genes: GLYCTK, GLYAT, GLYATL2, GLYATL1, ACADSB, PHGDH, UBAC2, PSAT1, VPS29, PSPH, SHMT1, GCAT, SARDH, PIPOX, AOC3, GRHPR, SDS, SDSL, SRR, GNMT, ALAS1, ALAS2, CPNE7, AGXT, ABHD14A-ACY1, ACY1, GATM, CKM, CKMT2, CKB, CKMT1A, CKMT1B, CHDH, ALDH7A1, BHMT2, BHMT, PDPR, DMGDH, AGXT2, DAO, SHMT2, FPGS, GGH, DLD, GCSH, AMT, GLDC, HAO1, HAO2, THNSL1